RNA polymerase - Yersinia pseudotuberculosis PA3606
KEGG pathway ypf03020
Organism: Yersinia pseudotuberculosis PA3606 (Prokaryotes > Bacteria > Enterobacteria > Yersinia)
Genes are placed on KEGG's reference pathway by orthology. The organism may not use every step.
Class: Genetic Information Processing > Transcription

## Genes
  rpoB (BZ19_3752): DNA-directed RNA polymerase, beta subunit [K03043; EC 2.7.7.6]
  rpoC (BZ19_3753): DNA-directed RNA polymerase, beta' subunit [K03046; EC 2.7.7.6]
  rpoA (BZ19_3154): DNA-directed RNA polymerase, alpha subunit [K03040; EC 2.7.7.6]
  rpoZ (BZ19_3486): DNA-directed RNA polymerase, omega subunit [K03060; EC 2.7.7.6]
